A KEGG organism pathway
Organism: Benincasa hispida (wax gourd) (Eukaryotes > Plants > Eudicots > Cucumber family) (part 5 of 5)
Projected from a reference pathway through KEGG orthologs, so not all of it need apply to this organism.

## Further reactions
- O-Succinyl-L-homoserine <=> Succinate + L-Cystathionine. O-Succinyl-L-homoserine + L-Cysteine <=> L-Cystathionine + Succinate (R03260, EC 2.5.1.48). Catalysed by cystathionine gamma-synthase: MTO1 (120091054).
- Succinate <=> Succinyl-CoA. GTP + Succinate + CoA <=> GDP + Orthophosphate + Succinyl-CoA (R00432, EC 6.2.1.4). Catalysed by succinyl-CoA synthetase alpha subunit: 120083637; succinyl-CoA synthetase beta subunit: 120068435.
- Succinate <=> Succinyl-CoA. ITP + Succinate + CoA <=> IDP + Orthophosphate + Succinyl-CoA (R00727, EC 6.2.1.4). Catalysed by succinyl-CoA synthetase alpha subunit: 120083637; succinyl-CoA synthetase beta subunit: 120068435.
- Succinate <=> Fumarate. Quinone + Succinate <=> Hydroquinone + Fumarate (R02164, EC 1.3.5.1). Catalysed by succinate dehydrogenase (ubiquinone) flavoprotein subunit: SDH1-1 (120086493); succinate dehydrogenase (ubiquinone) iron-sulfur subunit: SDH2-3 (120067581), SDH2-2 (120086065).
- O-Phospho-L-homoserine <=> L-Cystathionine. O-Phospho-L-homoserine + L-Cysteine <=> L-Cystathionine + Orthophosphate (R13363, EC 2.5.1.160). Catalysed by plant cystathionine gamma-synthase: MTO1.
- L-Threonine <=> Glycine. L-Threonine <=> Glycine + Acetaldehyde (R00751, EC 4.1.2.48). Catalysed by threonine aldolase: 120069412, 120069413, 120080521.
- L-Threonine <=> 2-Oxobutanoate. L-Threonine <=> 2-Oxobutanoate + Ammonia (R00996, EC 4.3.1.19). Catalysed by threonine dehydratase: OMR1, 120074025.
- Daidzein <=> 2'-Hydroxydaidzein. Daidzein + [Reduced NADPH---hemoprotein reductase] + Oxygen <=> 2'-Hydroxydaidzein + [Oxidized NADPH---hemoprotein reductase] + H2O (R06606, EC 1.14.14.90). Catalysed by isoflavone/4'-methoxyisoflavone 2'-hydroxylase: 120068873, 120073472, 120073756, 120087733, 120087862, 120088480, 120088601, 120088769, 120088875, 120089042, 120089212, 120089372.
- Pseudobaptigenin <=> 2',7-Dihydroxy-4',5'-methylenedioxyisoflavone. Pseudobaptigenin + [Reduced NADPH---hemoprotein reductase] + Oxygen <=> 2',7-Dihydroxy-4',5'-methylenedioxyisoflavone + [Oxidized NADPH---hemoprotein reductase] + H2O (R07746, EC 1.14.14.90). Catalysed by isoflavone/4'-methoxyisoflavone 2'-hydroxylase: 120068873, 120073472, 120073756, 120087733, 120087862, 120088480, 120088601, 120088769, 120088875, 120089042, 120089212, 120089372.
- Abscisate <=> 8'-Hydroxyabscisate. Abscisate + [Reduced NADPH---hemoprotein reductase] + Oxygen <=> 8'-Hydroxyabscisate + [Oxidized NADPH---hemoprotein reductase] + H2O (R07202, EC 1.14.14.137). Catalysed by (+)-abscisic acid 8'-hydroxylase: 120066976, 120075099, 120077498, CYP707A2 (120083169), 120085429.
- dTDP-L-rhamnose <=> dTDP-4-oxo-6-deoxy-D-glucose. dTDP-L-rhamnose + NADP+ <=> dTDP-4-oxo-6-deoxy-D-glucose + NADPH + H+ (R08935, EC 1.1.1.-). Catalysed by 3,5-epimerase/4-reductase: NRS/ER (120068335).
- (6E)-8-Hydroxygeraniol <=> (6E)-8-Oxogeranial. (6E)-8-Hydroxygeraniol + 2 NADP+ <=> (6E)-8-Oxogeranial + 2 NADPH + 2 H+ (R08499, EC 1.1.1.324). Catalysed by 8-hydroxygeraniol dehydrogenase: 120073722.
- Geranyl diphosphate <=> all-trans-Nonaprenyl diphosphate. Geranyl diphosphate + 7 Isopentenyl diphosphate <=> all-trans-Nonaprenyl diphosphate + 7 Diphosphate (R09250, EC 2.5.1.84). Catalysed by all-trans-nonaprenyl-diphosphate synthase: 120086134.
- delta-Carotene <=> epsilon-Carotene (R07840, EC 5.5.1.18). Catalysed by lycopene epsilon-cyclase: LUT2.
- beta-Carotene <=> 9-cis-beta-Carotene (R10282, EC 5.2.1.14). Catalysed by beta-carotene isomerase: D27 (120077988).
- 9-cis-beta-Carotene <=> 9-cis-10'-Apo-beta-carotenal. 9-cis-beta-Carotene + Oxygen <=> 9-cis-10'-Apo-beta-carotenal + beta-Ionone (R10557, EC 1.13.11.68). Catalysed by 9-cis-beta-carotene 9',10'-cleaving dioxygenase: CCD7 (120068443).
- 9-cis-10'-Apo-beta-carotenal <=> Carlactone. 9-cis-10'-Apo-beta-carotenal + 2 Oxygen <=> Carlactone + (2E,4E,6E)-7-Hydroxy-4-methylhepta-2,4,6-trienal (R10558, EC 1.13.11.69). Catalysed by carlactone synthase / all-trans-10'-apo-beta-carotenal 13,14-cleaving dioxygenase: CCD8 (120075818).
- Links Echinenone and 3'-Hydroxyechinenone. Echinenone + 2 Reduced ferredoxin + H+ + Oxygen <=> 3'-Hydroxyechinenone + 2 Oxidized ferredoxin + H2O (R07561, EC 1.14.15.24). Catalysed by beta-carotene 3-hydroxylase: 120069730, 120092958.
- Links 3'-Hydroxyechinenone and Adonixanthin. 3'-Hydroxyechinenone + 2 Reduced ferredoxin + H+ + Oxygen <=> Adonixanthin + 2 Oxidized ferredoxin + H2O (R07569, EC 1.14.15.24). Catalysed by beta-carotene 3-hydroxylase: 120069730, 120092958.
- Echinenone <=> 3-Hydroxyechinenone. Echinenone + 2 Reduced ferredoxin + H+ + Oxygen <=> 3-Hydroxyechinenone + 2 Oxidized ferredoxin + H2O (R07562, EC 1.14.15.24). Catalysed by beta-carotene 3-hydroxylase: 120069730, 120092958.
- 3-Hydroxyechinenone <=> Adonixanthin. 3-Hydroxyechinenone + 2 Reduced ferredoxin + H+ + Oxygen <=> Adonixanthin + 2 Oxidized ferredoxin + H2O (R07570, EC 1.14.15.24). Catalysed by beta-carotene 3-hydroxylase: 120069730, 120092958.
- Violaxanthin <=> Capsorubin (R07320, EC 5.3.99.8). Catalysed by capsanthin/capsorubin synthase: 120090222.
- Antheraxanthin <=> Capsanthin (R07321, EC 5.3.99.8). Catalysed by capsanthin/capsorubin synthase: 120090222.
- Dihydrokaempferol <=> Taxifolin. Dihydrokaempferol + [Reduced NADPH---hemoprotein reductase] + Oxygen <=> Taxifolin + [Oxidized NADPH---hemoprotein reductase] + H2O (R03124, EC 1.14.14.82). Catalysed by flavonoid 3'-monooxygenase: TT7.
- Dihydrokaempferol <=> Kaempferol. Dihydrokaempferol + 2-Oxoglutarate + Oxygen <=> Kaempferol + Succinate + CO2 + H2O (R03126, EC 1.14.20.6). Catalysed by flavonol synthase: FLS1.
- Kaempferol <=> Quercetin. Kaempferol + [Reduced NADPH---hemoprotein reductase] + Oxygen <=> Quercetin + [Oxidized NADPH---hemoprotein reductase] + H2O (R06538, EC 1.14.14.82). Catalysed by flavonoid 3'-monooxygenase: TT7.
- Kaempferol 3-O-glucoside <=> Kaempferol 3-O-beta-D-glucosyl-(1->2)-beta-D-glucoside. Kaempferol 3-O-glucoside + UDP-glucose <=> Kaempferol 3-O-beta-D-glucosyl-(1->2)-beta-D-glucoside + UDP (R06804, EC 2.4.1.239). Catalysed by flavonol-3-O-glucoside/galactoside glucosyltransferase: 120077375, 120078456.
- Kaempferol-3-O-galactoside <=> Kaempferol 3-O-beta-D-glucosylgalactoside. Kaempferol-3-O-galactoside + UDP-glucose <=> Kaempferol 3-O-beta-D-glucosylgalactoside + UDP (R08128, EC 2.4.1.-). Catalysed by flavonol-3-O-glucoside/galactoside glucosyltransferase: 120077375, 120078456.
- Fe-coproporphyrin III <=> Coproporphyrin III. Fe-coproporphyrin III + 2 H+ <=> Coproporphyrin III + Fe2+ (R11329, EC 4.99.1.9). Catalysed by protoporphyrin/coproporphyrin ferrochelatase: 120075308, 120088220.
- Aminofructose 6-phosphate <=> Iminoerythrose 4-phosphate. Aminofructose 6-phosphate + D-Ribose 5-phosphate <=> Iminoerythrose 4-phosphate + Sedoheptulose 7-phosphate (R06590, EC 2.2.1.1). Catalysed by transketolase: 120067275, 120080888.
- Cadaverine <=> 5-Aminopentanal. Cadaverine + H2O + Oxygen <=> 5-Aminopentanal + Ammonia + Hydrogen peroxide (R06740, EC 1.4.3.21). Catalysed by primary-amine oxidase: 120067030, 120067072, 120067074, 120068938, 120071150, 120092971.
- AMP <=> ADP. ADP + H2O <=> AMP + Orthophosphate (R00122, EC 3.6.1.5). Catalysed by apyrase: 120079810; apyrase: 120073155, 120085487.
- AMP <=> ADP. ATP + AMP <=> 2 ADP (R00127, EC 2.7.4.3). Catalysed by adenylate kinase: 120070779, ADK (120074646), AMK2 (120075431), 120079966, 120080809, 120081810, ADK1 (120082495); adenylate kinase: AAK6 (120088170).
- AMP <=> IMP. AMP + H2O <=> IMP + Ammonia (R00181, EC 3.5.4.6). Catalysed by AMP deaminase: 120073402.
- IMP <=> 1-(5'-Phosphoribosyl)-5-formamido-4-imidazolecarboxamide. IMP + H2O <=> 1-(5'-Phosphoribosyl)-5-formamido-4-imidazolecarboxamide (R01127, EC 3.5.4.10). Catalysed by phosphoribosylaminoimidazolecarboxamide formyltransferase / IMP cyclohydrolase: 120069323.
- IMP <=> Xanthosine 5'-phosphate. IMP + NAD+ + H2O <=> Xanthosine 5'-phosphate + NADH + H+ (R01130, EC 1.1.1.205). Catalysed by IMP dehydrogenase: 120078390.
- Xanthosine 5'-phosphate <=> Xanthine. Xanthosine 5'-phosphate + Diphosphate <=> Xanthine + 5-Phospho-alpha-D-ribose 1-diphosphate (R02142, EC 2.4.2.8). Catalysed by hypoxanthine phosphoribosyltransferase: HGPT (120075928).
- Xanthosine 5'-phosphate <=> Xanthosine. Xanthosine 5'-phosphate + H2O <=> Xanthosine + Orthophosphate (R02719, EC 3.1.3.5). Catalysed by 5'/3'-nucleotidase: 120068808, 120070167.
- L-Asparagine <=> L-Aspartate. L-Asparagine + H2O <=> L-Aspartate + Ammonia (R00485, EC 3.5.1.1). Catalysed by L-asparaginase / beta-aspartyl-peptidase: ASPGA1 (120070572), ASPGB1 (120084456).
- Sulfate <=> Adenylyl sulfate. ATP + Sulfate <=> Diphosphate + Adenylyl sulfate (R00529, EC 2.7.7.4). Catalysed by 3'-phosphoadenosine 5'-phosphosulfate synthase: 120083574, APS2 (120087155), 120092961.
- L-Asparagine <=> L-Aspartate. ATP + L-Aspartate + L-Glutamine + H2O <=> AMP + Diphosphate + L-Asparagine + L-Glutamate (R00578, EC 6.3.5.4). Catalysed by asparagine synthase (glutamine-hydrolysing): ASN2 (120073331), 120076311, 120076313, 120089431.
- N-Acetylornithine <=> L-Ornithine. N-Acetylornithine + H2O <=> Acetate + L-Ornithine (R00669, EC 3.5.1.14, 3.5.1.16). Catalysed by acetylornithine deacetylase: 120077681, 120078212, 120078764; aminoacylase: AQI (120069053), 120071486.
- (S)-Lactate <=> Pyruvate. (S)-Lactate + NAD+ <=> Pyruvate + NADH + H+ (R00703, EC 1.1.1.27). Catalysed by L-lactate dehydrogenase: 120092617.
- Ethanol <=> Acetaldehyde. Ethanol + NADP+ <=> Acetaldehyde + NADPH + H+ (R00746, EC 1.1.1.2). Catalysed by alcohol dehydrogenase (NADP+): 120072852, 120074428, 120074675, 120091087.
- Ethanol <=> Acetaldehyde. Ethanol + NAD+ <=> Acetaldehyde + NADH + H+ (R00754, EC 1.1.1.1). Catalysed by alcohol dehydrogenase: 120067982, 120083757; S-(hydroxymethyl)glutathione dehydrogenase / alcohol dehydrogenase: HOT5 (120068592), 120075432, 120075669, 120075670; alcohol dehydrogenase class-P: 120084791, 120084793, 120086238, 120087196.
- 5-Phosphoribosylamine <=> 5-Phospho-alpha-D-ribose 1-diphosphate. 5-Phosphoribosylamine + Diphosphate + L-Glutamate <=> L-Glutamine + 5-Phospho-alpha-D-ribose 1-diphosphate + H2O (R01072, EC 2.4.2.14). Catalysed by amidophosphoribosyltransferase: ASE2 (120088801).
- L-Leucine <=> 4-Methyl-2-oxopentanoate. L-Leucine + 2-Oxoglutarate <=> 4-Methyl-2-oxopentanoate + L-Glutamate (R01090, EC 2.6.1.42). Catalysed by branched-chain amino acid aminotransferase: 120073149, 120075071.
- Butanoyl-CoA <=> Crotonoyl-CoA. Butanoyl-CoA + FAD <=> FADH2 + Crotonoyl-CoA (R01175, EC 1.3.3.6, 1.3.8.7). Catalysed by acyl-CoA oxidase: 120067915, 120068912, 120089524, ACX2, ACX4, 120092948; acyl-CoA dehydrogenase: IBR3 (120085611).
- L-Asparagine <=> 3-Cyano-L-alanine. L-Asparagine <=> 3-Cyano-L-alanine + H2O (R01267, EC 3.5.5.4, 4.2.1.65). Catalysed by beta-cyano-L-alanine hydratase/nitrilase: 120083021.
- alpha-D-Glucose <=> beta-D-Glucose (R01602, EC 5.1.3.3). Catalysed by aldose 1-epimerase: 120067947, 120070651, 120071860, 120089767.
- beta-D-Glucose <=> beta-D-Glucose 6-phosphate. ATP + beta-D-Glucose <=> ADP + beta-D-Glucose 6-phosphate (R01600, EC 2.7.1.1). Catalysed by hexokinase: HXK2, 120071871, HKL3, 120079453, HXK3, HKL1.
- alpha-D-Glucose <=> alpha-D-Glucose 6-phosphate. ATP + alpha-D-Glucose <=> ADP + alpha-D-Glucose 6-phosphate (R01786, EC 2.7.1.1). Catalysed by hexokinase: HXK2, 120071871, HKL3, 120079453, HXK3, HKL1.
- (S)-3-Hydroxybutanoyl-CoA <=> Acetoacetyl-CoA. (S)-3-Hydroxybutanoyl-CoA + NAD+ <=> Acetoacetyl-CoA + NADH + H+ (R01975, EC 1.1.1.35). Catalysed by enoyl-CoA hydratase/3-hydroxyacyl-CoA dehydrogenase: 120067271, 120067869, AIM1.
- 2-Hexaprenyl-3-methyl-5-hydroxy-6-methoxy-1,4-benzoquinone <=> Ubiquinone-6. 2-Hexaprenyl-3-methyl-5-hydroxy-6-methoxy-1,4-benzoquinone + S-Adenosyl-L-methionine <=> Ubiquinone-6 + S-Adenosyl-L-homocysteine (R02175, EC 2.1.1.64). Catalysed by polyprenyldihydroxybenzoate methyltransferase / 3-demethylubiquinol 3-O-methyltransferase: COQ3.
- N-Acetylornithine <=> N-Acetyl-L-glutamate 5-semialdehyde. N-Acetylornithine + 2-Oxoglutarate <=> N-Acetyl-L-glutamate 5-semialdehyde + L-Glutamate (R02283, EC 2.6.1.11). Catalysed by acetylornithine aminotransferase: WIN1 (120085650).
- Cinnamaldehyde <=> Cinnamoyl-CoA. Cinnamaldehyde + CoA + NADP+ <=> Cinnamoyl-CoA + NADPH + H+ (R02506, EC 1.2.1.44). Catalysed by cinnamoyl-CoA reductase: 120086819, 120089690, 120089691, 120091358, 120091417.
- (+)-Neomenthol <=> (-)-Menthone. (+)-Neomenthol + NADP+ <=> (-)-Menthone + NADPH + H+ (R02548, EC 1.1.1.208). Catalysed by (+)-neomenthol dehydrogenase: 120071037.
- Prunasin <=> Mandelonitrile. Prunasin + H2O <=> Mandelonitrile + D-Glucose (R02558, EC 3.2.1.21). Catalysed by beta-glucosidase: 120070691, 120071535, 120071556, 120071571, 120071573, 120071577, 120072106, 120072355, BGLU40, BGLU42, BGLU41, 120090301, 120091465, 120091476, 120091720; beta-glucosidase: 120071138, 120081540, 120081541, 120082769, 120083083, 120087956, 120091518, 120091530, 120091948; beta-glucosidase: 120070362, 120080863, 120083137, 120083881, 120084808, 120086124, 120086125, 120086572, 120091970.
- Long-chain acyl-CoA <=> Long-chain fatty acid. Long-chain acyl-CoA + H2O <=> Long-chain fatty acid + CoA (R09450, EC 3.1.2.2). Catalysed by acyl-coenzyme A thioesterase 1/2/4: 120092474.
- Long-chain acyl-CoA <=> Wax ester (R09474, EC 2.3.1.20). Catalysed by diacylglycerol/phytol O-acyltransferase: 120069688, PES1.
- Long-chain acyl-CoA <=> Long-chain alcohol. Long-chain acyl-CoA + 2 NADPH + 2 H+ <=> Long-chain alcohol + 2 NADP+ + CoA (R10104, EC 1.2.1.84). Catalysed by alcohol-forming fatty acyl-CoA reductase: 120074464, CER4 (120082598), 120088798, 120089216, 120089252.
- Tropine <=> Tropinone. Tropine + NADP+ <=> Tropinone + NADPH + H+ (R02832, EC 1.1.1.206). Catalysed by tropinone reductase I: 120079527, 120082619, 120090987, 120091235.
- Prunasin <=> Amygdalin. Prunasin + D-Glucose <=> Amygdalin + H2O (R02985, EC 3.2.1.21). Catalysed by beta-glucosidase: 120070691, 120071535, 120071556, 120071571, 120071573, 120071577, 120072106, 120072355, BGLU40, BGLU42, BGLU41, 120090301, 120091465, 120091476, 120091720; beta-glucosidase: 120071138, 120081540, 120081541, 120082769, 120083083, 120087956, 120091518, 120091530, 120091948; beta-glucosidase: 120070362, 120080863, 120083137, 120083881, 120084808, 120086124, 120086125, 120086572, 120091970.
- (S)-3-Hydroxybutanoyl-CoA <=> Crotonoyl-CoA. (S)-3-Hydroxybutanoyl-CoA <=> Crotonoyl-CoA + H2O (R03026, EC 4.2.1.17). Catalysed by enoyl-CoA hydratase: ECHIA (120068458); enoyl-CoA hydratase/3-hydroxyacyl-CoA dehydrogenase: 120067271, 120067869, AIM1.
- (S)-2-Methylbutanoyl-CoA <=> 2-Methylbut-2-enoyl-CoA. (S)-2-Methylbutanoyl-CoA + Acceptor <=> 2-Methylbut-2-enoyl-CoA + Reduced acceptor (R03172, EC 1.3.8.7). Catalysed by acyl-CoA dehydrogenase: IBR3.
- Links (S)-2-Methylbutanoyl-CoA and CoA. (S)-2-Methylbutanoyl-CoA + Enzyme N6-(dihydrolipoyl)lysine <=> CoA + [Dihydrolipoyllysine-residue (2-methylpropanoyl)transferase] S-(2-methylbutanoyl)dihydrolipoyllysine (R03174, EC 2.3.1.168). Catalysed by 2-oxoisovalerate dehydrogenase E2 component (dihydrolipoyl transacylase): BCE2 (120074321).
- Lathosterol <=> 5alpha-Cholest-8-en-3beta-ol (R03353, EC 5.3.3.5). Catalysed by cholestenol Delta-isomerase: HYD1.
- (3Z)-Phytochromobilin <=> Biliverdin. (3Z)-Phytochromobilin + 2 Oxidized ferredoxin <=> Biliverdin + 2 Reduced ferredoxin (R03678, EC 1.3.7.4). Catalysed by phytochromobilin:ferredoxin oxidoreductase: HY2 (120071771).
- 5-Phosphoribosylamine <=> 5'-Phosphoribosylglycinamide. ATP + 5-Phosphoribosylamine + Glycine <=> ADP + Orthophosphate + 5'-Phosphoribosylglycinamide (R04144, EC 6.3.4.13). Catalysed by phosphoribosylamine---glycine ligase: PUR2 (120091033).
- 5'-Phosphoribosylglycinamide <=> 5'-Phosphoribosyl-N-formylglycinamide. 10-Formyltetrahydrofolate + 5'-Phosphoribosylglycinamide <=> Tetrahydrofolate + 5'-Phosphoribosyl-N-formylglycinamide (R04325, EC 2.1.2.2). Catalysed by phosphoribosylglycinamide formyltransferase: 120084569.
- 5'-Phosphoribosyl-N-formylglycinamide <=> 2-(Formamido)-N1-(5'-phosphoribosyl)acetamidine. ATP + 5'-Phosphoribosyl-N-formylglycinamide + L-Glutamine + H2O <=> ADP + Orthophosphate + 2-(Formamido)-N1-(5'-phosphoribosyl)acetamidine + L-Glutamate (R04463, EC 6.3.5.3). Catalysed by phosphoribosylformylglycinamidine synthase: PUR4 (120082247).
- 2-(Formamido)-N1-(5'-phosphoribosyl)acetamidine <=> Aminoimidazole ribotide. ATP + 2-(Formamido)-N1-(5'-phosphoribosyl)acetamidine <=> ADP + Orthophosphate + Aminoimidazole ribotide (R04208, EC 6.3.3.1). Catalysed by phosphoribosylformylglycinamidine cyclo-ligase: PUR5 (120092468).
- 1-(5-Phospho-D-ribosyl)-5-amino-4-imidazolecarboxylate <=> Aminoimidazole ribotide. 1-(5-Phospho-D-ribosyl)-5-amino-4-imidazolecarboxylate <=> Aminoimidazole ribotide + CO2 (R04209, EC 4.1.1.21). Catalysed by phosphoribosylaminoimidazole carboxylase: 120076308.
- 1-(5-Phospho-D-ribosyl)-5-amino-4-imidazolecarboxylate <=> 1-(5'-Phosphoribosyl)-5-amino-4-(N-succinocarboxamide)-imidazole. ATP + 1-(5-Phospho-D-ribosyl)-5-amino-4-imidazolecarboxylate + L-Aspartate <=> ADP + Orthophosphate + 1-(5'-Phosphoribosyl)-5-amino-4-(N-succinocarboxamide)-imidazole (R04591, EC 6.3.2.6). Catalysed by phosphoribosylaminoimidazole-succinocarboxamide synthase: PUR7 (120075606).
- 1-(5'-Phosphoribosyl)-5-amino-4-(N-succinocarboxamide)-imidazole <=> 1-(5'-Phosphoribosyl)-5-amino-4-imidazolecarboxamide. 1-(5'-Phosphoribosyl)-5-amino-4-(N-succinocarboxamide)-imidazole <=> Fumarate + 1-(5'-Phosphoribosyl)-5-amino-4-imidazolecarboxamide (R04559, EC 4.3.2.2). Catalysed by adenylosuccinate lyase: 120081791.
- 1-(5'-Phosphoribosyl)-5-amino-4-imidazolecarboxamide <=> 1-(5'-Phosphoribosyl)-5-formamido-4-imidazolecarboxamide. 10-Formyltetrahydrofolate + 1-(5'-Phosphoribosyl)-5-amino-4-imidazolecarboxamide <=> Tetrahydrofolate + 1-(5'-Phosphoribosyl)-5-formamido-4-imidazolecarboxamide (R04560, EC 2.1.2.3). Catalysed by phosphoribosylaminoimidazolecarboxamide formyltransferase / IMP cyclohydrolase: 120069323.
- (2S,3S)-3-Hydroxy-2-methylbutanoyl-CoA <=> 2-Methylbut-2-enoyl-CoA. (2S,3S)-3-Hydroxy-2-methylbutanoyl-CoA <=> 2-Methylbut-2-enoyl-CoA + H2O (R04204, EC 4.2.1.17). Catalysed by enoyl-CoA hydratase: ECHIA.
- (-)-Jasmonic acid <=> Methyl jasmonate. S-Adenosyl-L-methionine + (-)-Jasmonic acid <=> S-Adenosyl-L-homocysteine + Methyl jasmonate (R05759, EC 2.1.1.141). Catalysed by jasmonate O-methyltransferase: 120069027, 120085027.
- Divinyl chlorophyllide a <=> Chlorophyllide. Divinyl chlorophyllide a + NADPH + H+ <=> Chlorophyllide + NADP+ (R06272, EC 1.3.1.75). Catalysed by divinyl chlorophyllide a 8-vinyl-reductase: PCB2 (120069854).
- Chlorophyllide <=> Protochlorophyllide. Chlorophyllide + NADP+ <=> Protochlorophyllide + NADPH + H+ (R03845, EC 1.3.1.33). Catalysed by protochlorophyllide reductase: 120085996, 120089370.
- Protochlorophyllide <=> Divinylprotochlorophyllide. Divinylprotochlorophyllide + NADPH + H+ <=> Protochlorophyllide + NADP+ (R06896, EC 1.3.1.75). Catalysed by divinyl chlorophyllide a 8-vinyl-reductase: PCB2.
- Chlorophyllide <=> Chlorophyll a. Chlorophyll a + H2O <=> Chlorophyllide + Phytol (R05618, EC 3.1.1.14). Catalysed by chlorophyllase: 120077598, CLH2 (120092495).
- Chlorophyll a <=> Pheophytin a. Chlorophyll a + 2 H+ <=> Pheophytin a + Magnesium cation (R08584, EC 4.99.1.10). Catalysed by magnesium dechelatase: 120068030, 120075133.
- Chlorophyllide <=> Chlorophyll a. Chlorophyllide + Phytyl diphosphate <=> Chlorophyll a + Diphosphate (R06284, EC 2.5.1.62). Catalysed by chlorophyll/bacteriochlorophyll a synthase: G4 (120074718).
- Chlorophyllide <=> 7(1)-Hydroxychlorophyllide a. Chlorophyllide + Oxygen + NADPH + H+ <=> 7(1)-Hydroxychlorophyllide a + H2O + NADP+ (R08203, EC 1.14.13.122). Catalysed by chlorophyllide a oxygenase: CH1 (120075349).
- 7(1)-Hydroxychlorophyllide a <=> Chlorophyllide b. 7(1)-Hydroxychlorophyllide a + Oxygen + NADPH + H+ <=> Chlorophyllide b + 2 H2O + NADP+ (R08204, EC 1.14.13.122). Catalysed by chlorophyllide a oxygenase: CH1.
- Chlorophyllide b <=> Chlorophyll b. Chlorophyllide b + Phytyl diphosphate <=> Chlorophyll b + Diphosphate (R09067, EC 2.5.1.62). Catalysed by chlorophyll/bacteriochlorophyll a synthase: G4.
- Chlorophyll b <=> 7(1)-Hydroxychlorophyll a. 7(1)-Hydroxychlorophyll a + NAD+ <=> Chlorophyll b + NADH + H+ (R09069, EC 1.1.1.294). Catalysed by chlorophyll(ide) b reductase: NYC1 (120071786), NOL (120075744).
- 7(1)-Hydroxychlorophyll a <=> Chlorophyll a. 7(1)-Hydroxychlorophyll a + 2 Reduced ferredoxin + 2 H+ <=> Chlorophyll a + 2 Oxidized ferredoxin + H2O (R09071, EC 1.17.7.2). Catalysed by 7-hydroxymethyl chlorophyll a reductase: HCAR (120084025).
- Chlorophyll b <=> 7(1)-Hydroxychlorophyll a. 7(1)-Hydroxychlorophyll a + NADP+ <=> Chlorophyll b + NADPH + H+ (R09070, EC 1.1.1.294). Catalysed by chlorophyll(ide) b reductase: NYC1, NOL.
- Chlorophyllide b <=> Chlorophyll b. Chlorophyll b + H2O <=> Chlorophyllide b + Phytol (R09068, EC 3.1.1.14). Catalysed by chlorophyllase: 120077598, CLH2.
- 7(1)-Hydroxychlorophyllide a <=> Chlorophyllide b. 7(1)-Hydroxychlorophyllide a + NAD+ <=> Chlorophyllide b + NADH + H+ (R08914, EC 1.1.1.294). Catalysed by chlorophyll(ide) b reductase: NYC1, NOL.
- 7(1)-Hydroxychlorophyllide a <=> Chlorophyllide b. 7(1)-Hydroxychlorophyllide a + NADP+ <=> Chlorophyllide b + NADPH + H+ (R08915, EC 1.1.1.294). Catalysed by chlorophyll(ide) b reductase: NYC1, NOL.
- Chlorophyllide <=> Pheophorbide a. Chlorophyllide + 2 H+ <=> Pheophorbide a + Magnesium cation (R09033, EC 4.99.1.10). Catalysed by magnesium dechelatase: 120068030, 120075133.
- Pheophorbide a <=> Red chlorophyll catabolite. Pheophorbide a + 2 Reduced ferredoxin + 2 H+ + Oxygen <=> Red chlorophyll catabolite + 2 Oxidized ferredoxin (R08921, EC 1.14.15.17). Catalysed by pheophorbide a oxygenase: ACD1 (120082996).
- Bacteriochlorophyllide a <=> Geranylgeranyl bacteriochlorophyllide a. Geranylgeranyl diphosphate + Bacteriochlorophyllide a <=> Geranylgeranyl bacteriochlorophyllide a + Diphosphate (R11514, EC 2.5.1.133). Catalysed by chlorophyll/bacteriochlorophyll a synthase: G4.
- Divinyl chlorophyllide a <=> Divinylprotochlorophyllide. Divinyl chlorophyllide a + NADP+ <=> Divinylprotochlorophyllide + NADPH + H+ (R06286, EC 1.3.1.33). Catalysed by protochlorophyllide reductase: 120085996, 120089370.
- Lathosterol <=> 7-Dehydrocholesterol. Lathosterol + 2 Ferrocytochrome b5 + Oxygen + 2 H+ <=> 7-Dehydrocholesterol + 2 Ferricytochrome b5 + 2 H2O (R07215, EC 1.14.19.20). Catalysed by Delta7-sterol 5-desaturase: 120082841.
- 1,7-Dimethylxanthine <=> 1,7-Dimethyluric acid. 1,7-Dimethylxanthine + Oxygen + H2O <=> 1,7-Dimethyluric acid + Hydrogen peroxide (R07977, EC 1.17.3.2). Catalysed by xanthine dehydrogenase/oxidase: 120070770.
- Primary fluorescent chlorophyll catabolite <=> Red chlorophyll catabolite. Primary fluorescent chlorophyll catabolite + 2 Oxidized ferredoxin <=> Red chlorophyll catabolite + 2 Reduced ferredoxin + 2 H+ (R09032, EC 1.3.7.12). Catalysed by red chlorophyll catabolite reductase: 120089204, 120089221.
- Long-chain aldehyde <=> Alkane. Long-chain aldehyde <=> Alkane + CO (R09466, EC 4.1.99.5). Catalysed by aldehyde decarbonylase: 120067038, 120068459, 120072793.
- (2E,6E)-Farnesol <=> trans,trans-Farnesyl phosphate. (2E,6E)-Farnesol + CTP <=> trans,trans-Farnesyl phosphate + CDP (R09849, EC 2.7.1.216). Catalysed by farnesol kinase: FOLK (120082414).
- (+)-Secoisolariciresinol <=> (-)-Lariciresinol. (+)-Secoisolariciresinol + NADP+ <=> (-)-Lariciresinol + NADPH + H+ (R10228, EC 1.23.1.4). Catalysed by pinoresinol/lariciresinol reductase: 120077628, 120078251.
- (-)-Lariciresinol <=> (-)-Pinoresinol. (-)-Lariciresinol + NADP+ <=> (-)-Pinoresinol + NADPH + H+ (R10227, EC 1.23.1.3). Catalysed by pinoresinol/lariciresinol reductase: 120077628, 120078251.
- (2E,6E)-Farnesol <=> 2-trans,6-trans-Farnesal. (2E,6E)-Farnesol + NAD+ <=> 2-trans,6-trans-Farnesal + NADH + H+ (R10412, EC 1.1.1.354). Catalysed by NAD+-dependent farnesol dehydrogenase: FLDH (120086060).
- Very-long-chain (3R)-3-hydroxyacyl-CoA <=> Very-long-chain 3-oxoacyl-CoA. Very-long-chain (3R)-3-hydroxyacyl-CoA + NADP+ <=> Very-long-chain 3-oxoacyl-CoA + NADPH + H+ (R10826, EC 1.1.1.330). Catalysed by 17beta-estradiol 17-dehydrogenase / very-long-chain 3-oxoacyl-CoA reductase: KCR1 (120076536), KCR2 (120081385).
- Very-long-chain (3R)-3-hydroxyacyl-CoA <=> Very-long-chain trans-2,3-dehydroacyl-CoA. Very-long-chain (3R)-3-hydroxyacyl-CoA <=> Very-long-chain trans-2,3-dehydroacyl-CoA + H2O (R10827, EC 4.2.1.134). Catalysed by very-long-chain (3R)-3-hydroxyacyl-CoA dehydratase: 120087868, PAS2 (120090036).
- Very-long-chain trans-2,3-dehydroacyl-CoA <=> Very-long-chain acyl-CoA. Very-long-chain acyl-CoA + NADP+ <=> Very-long-chain trans-2,3-dehydroacyl-CoA + NADPH + H+ (R10828, EC 1.3.1.93). Catalysed by very-long-chain enoyl-CoA reductase: 120069885, CER10 (120079933).
- Bacteriochlorophyll a <=> Geranylgeranyl bacteriochlorophyllide a. Bacteriochlorophyll a + 3 NADP+ <=> Geranylgeranyl bacteriochlorophyllide a + 3 NADPH + 3 H+ (R11226, EC 1.3.1.111). Catalysed by geranylgeranyl diphosphate/geranylgeranyl-bacteriochlorophyllide a reductase: 120071403, 120088075.
- Dihydro-4-coumaroyl-CoA <=> Phloretin. Dihydro-4-coumaroyl-CoA + 3 Malonyl-CoA <=> Phloretin + 4 CoA + 3 CO2 (R12117, EC 2.3.1.74). Catalysed by chalcone synthase: 120073252, 120081484, 120092577.
- 9-Hydroxy-12-oxo-10(E),15(Z)-octadecadienoic acid <=> 9-Hydroxy-12-oxo-15(Z)-octadecenoic acid. 9-Hydroxy-12-oxo-10(E),15(Z)-octadecadienoic acid + NADPH + H+ <=> 9-Hydroxy-12-oxo-15(Z)-octadecenoic acid + NADP+ (R12141, EC 1.3.1.-). Catalysed by chloroplastic oxoene reductase: 120085108, 120086451.
- Cucurbitacin D <=> Cucurbitacin B. Cucurbitacin D + Acetyl-CoA <=> Cucurbitacin B + CoA (R12840, EC 2.3.1.-). Catalysed by cucurbitacin acetyltransferase: 120092782.
- Cucurbitacin I <=> Cucurbitacin E. Cucurbitacin I + Acetyl-CoA <=> Cucurbitacin E + CoA (R12841, EC 2.3.1.-). Catalysed by cucurbitacin acetyltransferase: 120092782.
- Deacetylcucurbitacin C <=> Cucurbitacin C. Deacetylcucurbitacin C + Acetyl-CoA <=> Cucurbitacin C + CoA (R12845, EC 2.3.1.-). Catalysed by cucurbitacin acetyltransferase: 120092782.
- Links (11R)-Carlactonoic acid and (11R)-Methyl carlactonoate. (11R)-Carlactonoic acid + S-Adenosyl-L-methionine <=> (11R)-Methyl carlactonoate + S-Adenosyl-L-homocysteine (R13561, EC 2.1.1.-). Catalysed by carlactonoate methyltransferase: 120084574.
- UDP-glucose <=> D-Glucose 1-phosphate. UDP-glucose + H2O <=> UMP + D-Glucose 1-phosphate (R00287, EC 3.6.1.9). Catalysed by ectonucleotide pyrophosphatase/phosphodiesterase family member 1/3: 120080174.
- UDP-glucose <=> D-Glucose 1-phosphate. UTP + D-Glucose 1-phosphate <=> Diphosphate + UDP-glucose (R00289, EC 2.7.7.64, 2.7.7.9). Catalysed by UTP--glucose-1-phosphate uridylyltransferase: 120075357, UGP2 (120091678); UDP-sugar pyrophosphorylase: USP (120075699).
- UDP-glucose <=> Amylose. UDP-glucose + Amylose <=> UDP + Amylose (R00292, EC 2.4.1.242). Catalysed by granule-bound starch synthase: GBSS1.
- D-Fructose <=> D-Fructose 6-phosphate. ATP + D-Fructose <=> ADP + D-Fructose 6-phosphate (R00760, EC 2.7.1.1, 2.7.1.4). Catalysed by hexokinase: HXK2, 120071871, HKL3, 120079453, HXK3, HKL1; fructokinase: 120068495, 120080368, 120092718.
- UDP-glucose <=> Sucrose 6'-phosphate. UDP-glucose + D-Fructose 6-phosphate <=> UDP + Sucrose 6'-phosphate (R00766, EC 2.4.1.14). Catalysed by sucrose-phosphate synthase: SPS1F (120070979), ATSPS4F (120075610), SPS3F (120092858).
- Sucrose 6'-phosphate <=> Sucrose. Sucrose 6'-phosphate + H2O <=> Sucrose + Orthophosphate (R00805, EC 3.1.3.24). Catalysed by sucrose-6-phosphatase: 120081542, 120091771.
- Sucrose <=> D-Fructose. Sucrose + H2O <=> D-Fructose + D-Glucose (R00801, EC 3.2.1.20, 3.2.1.26). Catalysed by alpha-glucosidase: 120083093; beta-fructofuranosidase: 120067233, 120075131, 120085945, 120086345, 120092091, ATBETAFRUCT4 (120092691).
- Sucrose <=> UDP-glucose. UDP-glucose + D-Fructose <=> UDP + Sucrose (R00806, EC 2.4.1.13). Catalysed by sucrose synthase: 120067696, 120070539, 120084220, SUS3 (120091208).
- UDP-glucose <=> alpha,alpha'-Trehalose 6-phosphate. UDP-glucose + alpha-D-Glucose 6-phosphate <=> UDP + alpha,alpha'-Trehalose 6-phosphate (R02737, EC 2.4.1.15). Catalysed by trehalose 6-phosphate synthase/phosphatase: 120071011, 120077896, 120080878, 120082050, 120083322, TPS1 (120085618), 120090364.
- alpha,alpha'-Trehalose 6-phosphate <=> alpha,alpha-Trehalose. alpha,alpha'-Trehalose 6-phosphate + H2O <=> alpha,alpha-Trehalose + Orthophosphate (R02778, EC 3.1.3.12). Catalysed by trehalose 6-phosphate phosphatase: 120069193, ATTPPA (120070043), 120070728, TPPH (120073976), 120075991, 120092604; trehalose 6-phosphate synthase/phosphatase: 120071011, 120077896, 120080878, 120082050, 120083322, TPS1, 120090364.
- Links UDP-glucose and UDP-6-sulfoquinovose. UDP-glucose + Sulfite <=> UDP-6-sulfoquinovose + H2O (R05775, EC 3.13.1.1). Catalysed by UDP-sulfoquinovose synthase: SQD1 (120085881).
- (S)-3-Methyl-2-oxopentanoic acid + Enzyme N6-(lipoyl)lysine <=> [Dihydrolipoyllysine-residue (2-methylpropanoyl)transferase] S-(2-methylbutanoyl)dihydrolipoyllysine + CO2 (R04225, EC 1.2.4.4). Catalysed by 2-oxoisovalerate dehydrogenase E1 component subunit alpha: 120074774, 120075761; 2-oxoisovalerate dehydrogenase E1 component subunit beta: 120072318.
- Prephytoene diphosphate <=> all-trans-Phytoene + Diphosphate (R07270, EC 2.5.1.32). Catalysed by 15-cis-phytoene synthase: 120067053, 120067979, 120088166.
- Episterol + 2 Ferrocytochrome b5 + Oxygen + 2 H+ <=> 5,7,24(28)-Ergostatrienol + 2 Ferricytochrome b5 + 2 H2O (R07505). Catalysed by Delta7-sterol 5-desaturase: 120082841.
- Enzyme N6-(dihydrolipoyl)lysine + NAD+ <=> Enzyme N6-(lipoyl)lysine + NADH + H+ (R07618, EC 1.8.1.4). Catalysed by dihydrolipoyl dehydrogenase: 120068211, 120068470, 120082158.

## Other genes on the map
- PPDK (120086340): pyruvate, phosphate dikinase, chloroplastic [K01006; EC 2.7.9.1]
- 120072893: pyruvate decarboxylase 1-like isoform X1 [K01568; EC 4.1.1.1]
- 120072984: pyruvate decarboxylase 1-like [K01568; EC 4.1.1.1]
- 120072988: pyruvate decarboxylase 1-like isoform X1 [K01568; EC 4.1.1.1]
- 120073586: pyruvate decarboxylase 2-like [K01568; EC 4.1.1.1]
- 120073591: pyruvate decarboxylase 1-like [K01568; EC 4.1.1.1]
- 120074501: pyruvate decarboxylase 1 [K01568; EC 4.1.1.1]
- 120083537: pyruvate decarboxylase 2-like [K01568; EC 4.1.1.1]
- 120092082: pyruvate decarboxylase 1 [K01568; EC 4.1.1.1]
- NLP1 (120083114): N-carbamoylputrescine amidase [K12251; EC 3.5.1.53]
- 120071881: cytochrome P450 734A1-like [K15639; EC 1.14.-.-]
- BAS1 (120079370): cytochrome P450 734A1 [K15639; EC 1.14.-.-]
- CYP711A1 (120084434): cytochrome P450 711A1 [K20771; EC 1.14.-.-]
- 120077669: gamma-glutamyl peptidase 5-like [K22314; EC 3.4.19.16]
- 120091938: gamma-glutamyl peptidase 5-like [K22314; EC 3.4.19.16]

This pathway is Biosynthesis of secondary metabolites - Benincasa hispida (wax gourd).
KEGG pathway bhj01110

## Modules complete in this genome
- Lysine biosynthesis, DAP aminotransferase pathway, aspartate => lysine (M00527)
- Tocopherol/tocotorienol biosynthesis, homogentisate + phytyl/geranylgeranyl-PP => tocopherol/tocotorienol (M00112)
- Jasmonic acid biosynthesis (M00113)
- Valine/isoleucine biosynthesis, pyruvate => valine / 2-oxobutanoate => isoleucine (M00019)
- Cysteine biosynthesis, serine => cysteine (M00021)
- Shikimate pathway, phosphoenolpyruvate + erythrose-4P => chorismate (M00022)
- Tryptophan biosynthesis, chorismate => tryptophan (M00023)
- Riboflavin biosynthesis, plants and bacteria, GTP => riboflavin/FMN/FAD (M00125)
- Ethylene biosynthesis, methionine => ethylene (M00368)
- C10-C20 isoprenoid biosynthesis, bacteria (M00364)
- C10-C20 isoprenoid biosynthesis, plants (M00366)
- Histidine biosynthesis, PRPP => histidine (M00026)
- Tyrosine biosynthesis, chorismate => arogenate => tyrosine (M00040)
- Flavanone biosynthesis, phenylalanine => naringenin (M00137)
- Monolignol biosynthesis, phenylalanine/tyrosine => monolignol (M00039)
- Castasterone biosynthesis, plants, campesterol => castasterone (M00371)
- Glyoxylate cycle (M00012)
- Abscisic acid biosynthesis, plants, 9'-cis-neoxanthin/9-cis-violaxanthin => abscisic acid (M00372)
- Ascorbate biosynthesis, plants, fructose-6P => ascorbate (M00114)
- Threonine biosynthesis, aspartate => homoserine => threonine (M00018)
- Heme biosynthesis, plants and bacteria, glutamate => heme (M00121)
- C5 isoprenoid biosynthesis, mevalonate pathway (M00095)
- C5 isoprenoid biosynthesis, non-mevalonate pathway (M00096)
- Lycopene biosynthesis, geranylgeranyl-PP => lycopene (M00097)
- Photorespiration (M00532)
- Leucine biosynthesis, 2-oxoisovalerate => 2-oxoisocaproate (M00432)
- Phenylalanine biosynthesis, chorismate => arogenate => phenylalanine (M00910)
- Gibberellin A12 biosynthesis, plants, GAPP => GA12 (M00927)
- Phytosterol biosynthesis, squalene 2,3-epoxide => campesterol/sitosterol (M00917)
- Phylloquinone biosynthesis, chorismate (+ phytyl-PP) => phylloquinol (M00932)
- Plastoquinone biosynthesis, homogentisate + solanesyl-PP => plastoquinol (M00933)
- Gibberellin A4/A1 biosynthesis, plants, GA12/GA53 => GA4/GA1 (M00928)
- Lutein biosynthesis, plants, lycopene => lutein (M01040)
- Xanthophyll cycle (M01046)
- Zeaxanthin biosynthesis, lycopene => beta-carotene => zeaxanthin (M01045)

## Related pathways
- Glycolysis / Gluconeogenesis; Citrate cycle (TCA cycle); Pentose phosphate pathway; Ascorbate and aldarate metabolism; Cutin, suberine and wax biosynthesis; Steroid biosynthesis; Ubiquinone and other terpenoid-quinone biosynthesis; Arginine biosynthesis; Purine metabolism; Caffeine metabolism; Alanine, aspartate and glutamate metabolism; Glycine, serine and threonine metabolism; Monobactam biosynthesis; Cysteine and methionine metabolism; Valine, leucine and isoleucine degradation; Valine, leucine and isoleucine biosynthesis; Lysine biosynthesis; Histidine metabolism; Tryptophan metabolism; Phenylalanine, tyrosine and tryptophan biosynthesis; Phosphonate and phosphinate metabolism; Cyanoamino acid metabolism; Starch and sucrose metabolism; Glycerophospholipid metabolism; alpha-Linolenic acid metabolism; Glyoxylate and dicarboxylate metabolism; Butanoate metabolism; Riboflavin metabolism; Pantothenate and CoA biosynthesis; Porphyrin metabolism; Terpenoid backbone biosynthesis; Monoterpenoid biosynthesis; Diterpenoid biosynthesis; Brassinosteroid biosynthesis; Carotenoid biosynthesis; Zeatin biosynthesis; Sesquiterpenoid and triterpenoid biosynthesis; Phenylpropanoid biosynthesis; Flavonoid biosynthesis; Isoflavonoid biosynthesis; Flavone and flavonol biosynthesis; Stilbenoid, diarylheptanoid and gingerol biosynthesis; Isoquinoline alkaloid biosynthesis; Tropane, piperidine and pyridine alkaloid biosynthesis; Betalain biosynthesis; Glucosinolate biosynthesis; Biosynthesis of various alkaloids; Biosynthesis of various plant secondary metabolites
